heterolactic fermentation in an organism or community that the file does not name
Subsystem of HB (cumbof/muODE), a genome-scale metabolic model of an organism or community that the file does not name. It holds 77 reactions and 12 genes.

- Phosphate + Acetyl-CoA <=> CoA + Acetylphosphate in the cytosol. acetyl-CoA:phosphate acetyltransferase (EC 2.3.1.8), encoded by DS996841_1_697. KEGG R00230; MetaNetX MNXR103319.
- ATP + D-Glucose => H+ + ADP + D-glucose-6-phosphate in the cytosol. ATP:D-glucose 6-phosphotransferase (EC 2.7.1.1, 2.7.1.2), encoded by DS996842_1_203. KEGG R00299; MetaNetX MNXR100612.
- D-glucose-6-phosphate <=> D-fructose-6-phosphate in the cytosol. D-glucose-6-phosphate aldose-ketose-isomerase (EC 5.3.1.9), encoded by DS996842_1_338. KEGG R00771; MetaNetX MNXR106678.
- beta-D-Glucose 6-phosphate <=> D-fructose-6-phosphate in the cytosol. beta-D-Glucose 6-phosphate ketol-isomerase (EC 5.3.1.9), encoded by DS996842_1_338.
- D-glucose-6-phosphate <=> beta-D-Glucose 6-phosphate in the cytosol. alpha-D-Glucose 6-phosphate ketol-isomerase (EC 5.3.1.9), encoded by DS996842_1_338.
- 2-Phospho-D-glycerate <=> H2O + Phosphoenolpyruvate in the cytosol. 2-phospho-D-glycerate hydro-lyase (phosphoenolpyruvate-forming) (EC 4.2.1.11), encoded by DS996846_1_91. KEGG R00658; MetaNetX MNXR97932.
- H+ + ADP + Phosphoenolpyruvate => ATP + Pyruvate in the cytosol. ATP:pyruvate 2-O-phosphotransferase (EC 2.7.1.40), encoded by DS996841_1_708. KEGG R00200; MetaNetX MNXR103371.
- NAD + L-Lactate <=> H+ + Pyruvate + NADH in the cytosol. (S)-Lactate:NAD+ oxidoreductase (EC 1.1.1.27), encoded by DS996837_1_41 or DS996841_1_590. KEGG R00703; MetaNetX MNXR101040.
- H+ + Phosphoenolpyruvate + GDP => Pyruvate + GTP in the cytosol. GTP:pyruvate 2-O-phosphotransferase (EC 2.7.1.40), encoded by DS996841_1_708. KEGG R00430; MetaNetX MNXR100460.
- H+ + Phosphoenolpyruvate + CDP => Pyruvate + CTP in the cytosol. CTP:pyruvate 2-O-phosphotransferase (EC 2.7.1.40), encoded by DS996841_1_708. KEGG R00572; MetaNetX MNXR103373.
- H+ + UDP + Phosphoenolpyruvate => Pyruvate + UTP in the cytosol. UTP:pyruvate 2-O-phosphotransferase (EC 2.7.1.40), encoded by DS996841_1_708. KEGG R00659; MetaNetX MNXR103372.
- H+ + Phosphoenolpyruvate + IDP => Pyruvate + ITP in the cytosol. ITP:pyruvate 2-O-phosphotransferase (EC 2.7.1.40), encoded by DS996841_1_708. KEGG R00724; MetaNetX MNXR103374.
- D-Glucose + ITP => H+ + D-glucose-6-phosphate + IDP in the cytosol. ITP:D-glucose 6-phosphotransferase (EC 2.7.1.1, 2.7.1.2), encoded by DS996842_1_203. KEGG R00725; MetaNetX MNXR105324.
- ITP + D-Fructose => H+ + IDP + D-fructose-6-phosphate in the cytosol. ITP:D-fructose 6-phosphotransferase (EC 2.7.1.1, 2.7.1.2), encoded by DS996842_1_203. KEGG R00876; MetaNetX MNXR106729.
- ITP + D-Mannose => H+ + IDP + D-mannose-6-phosphate in the cytosol. ITP:D-mannose 6-phosphotransferase (EC 2.7.1.1, 2.7.1.2), encoded by DS996842_1_203. KEGG R01327; MetaNetX MNXR105328.
- ITP + GLUM => H+ + IDP + D-Glucosamine phosphate in the cytosol. ITP:D-glucosamine 6-phosphotransferase (EC 2.7.1.1, 2.7.1.2), encoded by DS996842_1_203. KEGG R01964; MetaNetX MNXR105330.
- ITP + D-Hexose => IDP + D-Hexose 6-phosphate in the cytosol. ITP:D-hexose 6-phosphotransferase (EC 2.7.1.1, 2.7.1.2), encoded by DS996842_1_203. KEGG R02849; MetaNetX MNXR107774.
- ITP + Sorbitol => H+ + IDP + Sorbitol 6-phosphate in the cytosol. ITP:D-hexose 6-phosphotransferase (EC 2.7.1.1, 2.7.1.2), encoded by DS996842_1_203. KEGG R02867; MetaNetX MNXR107788.
- ITP + ALPHA-D-GLUCOSE => H+ + IDP + 6-O-phosphonato-alpha-D-glucopyranose in the cytosol. ITP:D-glucose 6-phosphotransferase (EC 2.7.1.1, 2.7.1.2), encoded by DS996842_1_203.
- 6-O-phosphonato-alpha-D-glucopyranose <=> 6-O-phosphonato-beta-D-fructofuranose in the cytosol. alpha-D-Glucose 6-phosphate ketol-isomerase (EC 5.3.1.9), encoded by DS996842_1_338.
- beta-D-Glucose + ITP => H+ + IDP + beta-D-Glucose 6-phosphate in the cytosol. ITP:D-glucose 6-phosphotransferase (EC 2.7.1.1, 2.7.1.2), encoded by DS996842_1_203.
- ITP + D-Fructose => H+ + IDP + 6-O-phosphonato-beta-D-fructofuranose in the cytosol. ITP:D-fructose 6-phosphotransferase (EC 2.7.1.1, 2.7.1.2), encoded by DS996842_1_203.
- ITP + ALPHA-D-MANNOSE => H+ + IDP + D-mannose-6-phosphate in the cytosol. ITP:D-mannose 6-phosphotransferase (EC 2.7.1.1, 2.7.1.2), encoded by DS996842_1_203.
- ITP + beta-D-Mannose => H+ + IDP + D-mannose-6-phosphate in the cytosol. ITP:D-mannose 6-phosphotransferase (EC 2.7.1.1, 2.7.1.2), encoded by DS996842_1_203.
- ITP + beta-D-Glucosamine => H+ + IDP + D-Glucosamine phosphate in the cytosol. ITP:D-glucosamine 6-phosphotransferase (EC 2.7.1.1, 2.7.1.2), encoded by DS996842_1_203.
- H+ + Phosphoenolpyruvate + dADP => Pyruvate + dATP in the cytosol. dATP:pyruvate 2-O-phosphotransferase (EC 2.7.1.40), encoded by DS996841_1_708. KEGG R01138; MetaNetX MNXR97145.
- D-Glucose + dATP => H+ + D-glucose-6-phosphate + dADP in the cytosol. dATP:D-glucose 6-phosphotransferase (EC 2.7.1.1, 2.7.1.2), encoded by DS996842_1_203. KEGG R01139; MetaNetX MNXR105325.
- D-Fructose + dATP => H+ + D-fructose-6-phosphate + dADP in the cytosol. dATP:D-fructose 6-phosphotransferase (EC 2.7.1.1, 2.7.1.2), encoded by DS996842_1_203. KEGG R01140; MetaNetX MNXR106836.
- dATP + D-Mannose => H+ + D-mannose-6-phosphate + dADP in the cytosol. dATP:D-mannose 6-phosphotransferase (EC 2.7.1.1, 2.7.1.2), encoded by DS996842_1_203. KEGG R01330; MetaNetX MNXR105329.
- dATP + GLUM => H+ + D-Glucosamine phosphate + dADP in the cytosol. dATP:D-glucosamine 6-phosphotransferase (EC 2.7.1.1, 2.7.1.2), encoded by DS996842_1_203. KEGG R01965; MetaNetX MNXR105331.
- dATP + D-Hexose => dADP + D-Hexose 6-phosphate in the cytosol. dATP:D-hexose 6-phosphotransferase (EC 2.7.1.1, 2.7.1.2), encoded by DS996842_1_203. KEGG R02850; MetaNetX MNXR107775.
- dATP + Sorbitol => H+ + dADP + Sorbitol 6-phosphate in the cytosol. dATP:D-hexose 6-phosphotransferase (EC 2.7.1.1, 2.7.1.2), encoded by DS996842_1_203. KEGG R02868; MetaNetX MNXR107789.
- dATP + ALPHA-D-GLUCOSE => H+ + dADP + 6-O-phosphonato-alpha-D-glucopyranose in the cytosol. dATP:D-glucose 6-phosphotransferase (EC 2.7.1.1, 2.7.1.2), encoded by DS996842_1_203.
- beta-D-Glucose + dATP => H+ + dADP + beta-D-Glucose 6-phosphate in the cytosol. dATP:D-glucose 6-phosphotransferase (EC 2.7.1.1, 2.7.1.2), encoded by DS996842_1_203.
- D-Fructose + dATP => H+ + dADP + 6-O-phosphonato-beta-D-fructofuranose in the cytosol. dATP:D-fructose 6-phosphotransferase (EC 2.7.1.1, 2.7.1.2), encoded by DS996842_1_203.
- dATP + ALPHA-D-MANNOSE => H+ + D-mannose-6-phosphate + dADP in the cytosol. dATP:D-mannose 6-phosphotransferase (EC 2.7.1.1, 2.7.1.2), encoded by DS996842_1_203.
- dATP + beta-D-Mannose => H+ + D-mannose-6-phosphate + dADP in the cytosol. dATP:D-mannose 6-phosphotransferase (EC 2.7.1.1, 2.7.1.2), encoded by DS996842_1_203.
- dATP + beta-D-Glucosamine => H+ + D-Glucosamine phosphate + dADP in the cytosol. dATP:D-glucosamine 6-phosphotransferase (EC 2.7.1.1, 2.7.1.2), encoded by DS996842_1_203.
- H+ + Phosphoenolpyruvate + dGDP => Pyruvate + dGTP in the cytosol. dGTP:pyruvate 2-O-phosphotransferase (EC 2.7.1.40), encoded by DS996841_1_708. KEGG R01858; MetaNetX MNXR95613.
- H+ + Phosphoenolpyruvate + NDP => Pyruvate + NTP in the cytosol. NTP:pyruvate O2-phosphotransferase (EC 2.7.1.40), encoded by DS996841_1_708. KEGG R02320; MetaNetX MNXR107441.
- NAD + Ethanol <=> H+ + NADH + Acetaldehyde in the cytosol. Ethanol:NAD+ oxidoreductase (EC 1.1.1.1), encoded by DS996846_1_111. KEGG R00754; MetaNetX MNXR95725.
- ATP + D-Fructose => H+ + ADP + D-fructose-6-phosphate in the cytosol. ATP:D-fructose 6-phosphotransferase (EC 2.7.1.1, 2.7.1.2), encoded by DS996842_1_203. KEGG R00760; MetaNetX MNXR106668.
- NAD + Glycerol <=> H+ + NADH + D-Glyceraldehyde in the cytosol. Glycerol:NAD+ oxidoreductase (EC 1.1.1.21), encoded by DS996843_1_22 or DS996846_1_111. KEGG R01036; MetaNetX MNXR95709.
- Phosphate + NAD + Glyceraldehyde3-phosphate <=> H+ + NADH + 1,3-Bisphospho-D-glycerate in the cytosol. D-Glyceraldehyde-3-phosphate:NAD+ oxidoreductase(phosphorylating) (EC 1.2.1.12), encoded by DS996848_1_53. KEGG R01061; MetaNetX MNXR100040.
- ATP + 3-Phosphoglycerate <=> ADP + 1,3-Bisphospho-D-glycerate in the cytosol. ATP:3-phospho-D-glycerate 1-phosphotransferase (EC 2.7.2.3), encoded by DS996841_1_236. KEGG R01512; MetaNetX MNXR102538.
- H+ + 1,3-Bisphospho-D-glycerate => DPG in the cytosol. 3-phospho-D-glycerate 1,2-phosphomutase (EC 5.4.2.11), no gene assigned. KEGG R01662; MetaNetX MNXR107112.
- H2O + DPG => Phosphate + 2 H+ + 3-Phosphoglycerate in the cytosol. 2,3-bisphospho-D-glycerate 2-phosphohydrolase (EC 5.4.2.11), no gene assigned.
- 2-Phospho-D-glycerate <=> 3-Phosphoglycerate in the cytosol. 2-Phospho-D-glycerate 2,3-phosphomutase (EC 5.4.2.12), encoded by DS996846_1_82. KEGG R01518; MetaNetX MNXR102547.
- ATP + D-Mannose => H+ + ADP + D-mannose-6-phosphate in the cytosol. ATP:D-mannose 6-phosphotransferase (EC 2.7.1.1, 2.7.1.2), encoded by DS996842_1_203. KEGG R01326; MetaNetX MNXR95795.
- beta-D-Glucose + ATP => H+ + ADP + beta-D-Glucose 6-phosphate in the cytosol. ATP:beta-D-glucose 6-phosphotransferase (EC 2.7.1.1, 2.7.1.2), encoded by DS996842_1_203. KEGG R01600; MetaNetX MNXR107081.
- ATP + GLUM => H+ + ADP + D-Glucosamine phosphate in the cytosol. ATP:D-glucosamine 6-phosphotransferase (EC 2.7.1.1, 2.7.1.2), encoded by DS996842_1_203. KEGG R01961; MetaNetX MNXR100613.
- NAD + Retinol <=> H+ + NADH + Retinal in the cytosol. Retinol:NAD+ oxidoreductase (EC 1.1.1.1), encoded by DS996846_1_111. KEGG R02124; MetaNetX MNXR103439.
- NADH + Mevaldate => NAD + Mevalonic acid in the cytosol. (R)-Mevalonate:NAD+ oxidoreductase (EC 1.1.1.1), encoded by DS996846_1_111. KEGG R02246; MetaNetX MNXR107403.
- H+ + NADH + Propanal <=> NAD + Optal in the cytosol. Propane-1,3-diol:NAD+ 1-oxidoreductase (EC 1.1.1.1), encoded by DS996846_1_111. KEGG R02377; MetaNetX MNXR95727.
- NAD + 2-phenylethanol <=> H+ + NADH + alpha-Tolualdehyde in the cytosol. Phenylethylalcohol:NAD+ oxidoreductase (EC 1.1.1.1), encoded by DS996846_1_111. KEGG R02611; MetaNetX MNXR95722.
- ATP + D-Hexose => ADP + D-Hexose 6-phosphate in the cytosol. ATP:D-hexose 6-phosphotransferase (EC 2.7.1.1, 2.7.1.2), encoded by DS996842_1_203. KEGG R02848; MetaNetX MNXR107773.
- ATP + Sorbitol => H+ + ADP + Sorbitol 6-phosphate in the cytosol. ATP:D-hexose 6-phosphotransferase (EC 2.7.1.1, 2.7.1.2), encoded by DS996842_1_203. KEGG R02865; MetaNetX MNXR107786.
- NAD + 3-Mercaptolactate <=> H+ + NADH + Mercaptopyruvate in the cytosol. 3-Mercaptolactate:NAD+ oxidoreductase (EC 1.1.1.27), encoded by DS996837_1_41 or DS996841_1_590. KEGG R03104; MetaNetX MNXR107949.
- 3-Phospho-D-erythronate <=> H2O + Phosphoenol-4-deoxy-3-tetrulosonate in the cytosol. 3-Phospho-D-erythronate hydro-lyase (EC 4.2.1.11), encoded by DS996846_1_91. KEGG R04206; MetaNetX MNXR108733.
- NAD + Tyrosol <=> H+ + NADH + 4-Hydroxyphenylacetaldehyde in the cytosol. 4-Hydroxyphenylethanol:NAD+ oxidoreductase (EC 1.1.1.1), encoded by DS996846_1_111. KEGG R04304; MetaNetX MNXR108795.
- NAD + 5beta-Cholestane-3alpha,7alpha,26-triol <=> H+ + NADH + 3alpha,7alpha-Dihydroxy-5beta-cholestan-26-al in the cytosol. rxn03282 (EC 1.1.1.1), encoded by DS996846_1_111. KEGG R04805; MetaNetX MNXR109129.
- NAD + 3,4-Dihydroxyphenylethyleneglycol <=> H+ + NADH + 3,4-Dihydroxymandelaldehyde in the cytosol. 3,4-Dihydroxyphenylethyleneglycol:NAD+ oxidoreductase (EC 1.1.1.1), encoded by DS996846_1_111. KEGG R04880; MetaNetX MNXR94833.
- NAD + Isoamyl alcohol <=> H+ + NADH + 3-Methylbutanal in the cytosol. 3-Methylbutanol:NAD(P) oxidoreductase (EC 1.1.1.1), encoded by DS996846_1_111. MetaNetX MNXR95720.
- NAD + 1-Naphthalenemethanol <=> H+ + NADH + 1-Naphthaldehyde in the cytosol. 1-hydroxymethylnaphthalene:NAD+ oxidoreductase (EC 1.1.1.1), encoded by DS996846_1_111. KEGG R06917; MetaNetX MNXR110642.
- NAD + (2-Naphthyl)methanol <=> H+ + NADH + 2-Naphthaldehyde in the cytosol. (2-naphthyl)methanol:NAD+ oxidoreductase (EC 1.1.1.1), encoded by DS996846_1_111. KEGG R06927; MetaNetX MNXR110652.
- H+ + NADH + Chloral hydrate => H2O + NAD + Trichloroethanol in the cytosol. Trichloroethanol:NAD+ oxidoreductase (EC 1.1.1.1), encoded by DS996846_1_111. KEGG R07105; MetaNetX MNXR110813.
- H+ + NADH + Aldophosphamide <=> NAD + Alcophosphamide in the cytosol. alcophosphamide:NAD+ oxidoreductase (EC 1.1.1.1), encoded by DS996846_1_111. KEGG R08281; MetaNetX MNXR111836.
- NAD + 2-Phenyl-1,3-propanediol monocarbamate <=> H+ + NADH + 3-Carbamoyl-2-phenylpropionaldehyde in the cytosol. 2-phenyl-1,3-propanediol monocarbamate:NAD+ oxidoreductase (EC 1.1.1.1), encoded by DS996846_1_111. KEGG R08306; MetaNetX MNXR111858.
- NAD + 4-Hydroxy-5-phenyltetrahydro-1,3-oxazin-2-one <=> H+ + NADH + 5-Phenyl-1,3-oxazinane-2,4-dione in the cytosol. 4-hydroxy-5-phenyltetrahydro-1,3-oxazin-2-one:NAD+ oxidoreductase (EC 1.1.1.1), encoded by DS996846_1_111. KEGG R08310; MetaNetX MNXR111862.
- NAD + trans-3-Chloro-2-propene-1-ol <=> H+ + NADH + 3-Chloroallyl aldehyde in the cytosol. trans-3-Chloro-2-propene-1-ol:NAD+ oxidoreductase (EC 1.1.1.1), encoded by DS996846_1_111. KEGG R05233; MetaNetX MNXR109409.
- NAD + cis-3-Chloro-2-propene-1-ol <=> H+ + NADH + cis-3-Chloroallyl aldehyde in the cytosol. cis-3-Chloro-2-propene-1-ol:NAD+ oxidoreductase (EC 1.1.1.1), encoded by DS996846_1_111. KEGG R05234; MetaNetX MNXR109410.
- ATP + D-Fructose => H+ + ADP + 6-O-phosphonato-beta-D-fructofuranose in the cytosol. ATP:D-fructose 6-phosphotransferase (EC 2.7.1.1, 2.7.1.2), encoded by DS996842_1_203.
- ATP + ALPHA-D-MANNOSE => H+ + ADP + D-mannose-6-phosphate in the cytosol. ATP:D-mannose 6-phosphotransferase (EC 2.7.1.1, 2.7.1.2), encoded by DS996842_1_203.
- ATP + beta-D-Mannose => H+ + ADP + D-mannose-6-phosphate in the cytosol. ATP:D-mannose 6-phosphotransferase (EC 2.7.1.1, 2.7.1.2), encoded by DS996842_1_203.
- ATP + ALPHA-D-GLUCOSE => H+ + ADP + 6-O-phosphonato-alpha-D-glucopyranose in the cytosol. ATP:alpha-D-glucose 6-phosphotransferase (EC 2.7.1.1, 2.7.1.2), encoded by DS996842_1_203.
- ATP + beta-D-Glucosamine => H+ + ADP + D-Glucosamine phosphate in the cytosol. ATP:D-glucosamine 6-phosphotransferase (EC 2.7.1.1, 2.7.1.2), encoded by DS996842_1_203.
- ATP + FRUCTOSE => H+ + ADP + 6-O-phosphonato-beta-D-fructofuranose in the cytosol. ATP:D-fructose 6-phosphotransferase (EC 2.7.1.1, 2.7.1.2), encoded by DS996842_1_203.